Cardiolipin Biosynthesis CL(10:0/i-16:0/18:2(9Z,11Z)/20:0) (PW183390)

Organism: Homo sapiens
Category: Metabolic

Description
Cardiolipin (CL) is an important component of the inner mitochondrial membrane where it constitutes about 20% of the total lipid composition. It is essential for the optimal function of numerous enzymes that are involved in mitochondrial energy metabolism (Wikipedia). Cardiolipin biosynthesis occurs mainly in the mitochondria, but there also exists an alternative synthesis route for CDP-diacylglycerol that takes place in the endoplasmic reticulum. This second route may supplement this pathway. All membrane-localized enzymes are coloured dark green in the image. First, dihydroxyacetone phosphate (or glycerone phosphate) from glycolysis is used by the cytosolic enzyme glycerol-3-phosphate dehydrogenase [NAD(+)] to synthesize sn-glycerol 3-phosphate. Second, the mitochondrial outer membrane enzyme glycerol-3-phosphate acyltransferase esterifies an acyl-group to the sn-1 position of sn-glycerol 3-phosphate to form 1-acyl-sn-glycerol 3-phosphate (lysophosphatidic acid or LPA). Third, the enzyme 1-acyl-sn-glycerol-3-phosphate acyltransferase converts LPA into phosphatidic acid (PA or 1,2-diacyl-sn-glycerol 3-phosphate) by esterifying an acyl-group to the sn-2 position of the glycerol backbone. PA is then transferred to the inner mitochondrial membrane to continue cardiolipin synthesis. Fourth, magnesium-dependent phosphatidate cytidylyltransferase catalyzes the conversion of PA into CDP-diacylglycerol. Fifth, CDP-diacylglycerol--glycerol-3-phosphate 3-phosphatidyltransferase synthesizes phosphatidylglycerophosphate (PGP). Sixth, phosphatidylglycerophosphatase and protein-tyrosine phosphatase dephosphorylates PGP to form phosphatidylglycerol (PG). Last, cardiolipin synthase catalyzes the synthesis of cardiolipin by transferring a phosphatidyl group from a second CDP-diacylglycerol to PG. It requires a divalent metal cation cofactor.

References
PMID 16678169, PMID 21173190, PMID 22409430, PMID 18238778